Pathway: Ribosome - Stutzerimonas stutzeri RCH2
KEGG pathway psh03010
Organism: Stutzerimonas stutzeri RCH2 (Prokaryotes > Bacteria > other Gammaproteobacteria > Stutzerimonas)
Projected from a reference pathway through KEGG orthologs, so not all of it need apply to this organism.
Class: Genetic Information Processing > Translation

[Genes]
- Psest_1988: SSU ribosomal protein S1P [K02945]
- Psest_2842: ribosomal protein S2 [K02967]
- Psest_3600: SSU ribosomal protein S3P [K02982]
- Psest_3581: SSU ribosomal protein S4P [K02986]
- Psest_3589: SSU ribosomal protein S5P [K02988]
- Psest_0694: SSU ribosomal protein S6P [K02990]
- Psest_3610: SSU ribosomal protein S7P [K02992]
- Psest_3592: ribosomal protein S8 [K02994]
- Psest_3280: ribosomal protein S9 [K02996]
- Psest_3607: SSU ribosomal protein S10P [K02946]
- Psest_3582: SSU ribosomal protein S11P [K02948]
- Psest_3611: SSU ribosomal protein S12P [K02950]
- Psest_3583: SSU ribosomal protein S13P [K02952]
- Psest_3593: ribosomal protein S14 [K02954]
- Psest_0985: ribosomal protein S15 [K02956]
- Psest_3133: SSU ribosomal protein S16P [K02959]
- Psest_3597: SSU ribosomal protein S17P [K02961]
- Psest_0695: SSU ribosomal protein S18P [K02963]
- Psest_3602: SSU ribosomal protein S19P [K02965]
- Psest_3382: SSU ribosomal protein S20P [K02968]
- Psest_3680: SSU ribosomal protein S21P [K02970]
- Psest_3617: ribosomal protein L1 [K02863]
- Psest_3603: LSU ribosomal protein L2P [K02886]
- Psest_3606: LSU ribosomal protein L3P [K02906]
- Psest_3605: LSU ribosomal protein L4P [K02926]
- Psest_3594: ribosomal protein L5 [K02931]
- Psest_3591: LSU ribosomal protein L6P [K02933]
- Psest_3615: LSU ribosomal protein L12P [K02935]
- Psest_0697: LSU ribosomal protein L9P [K02939]
- Psest_3616: ribosomal protein L10 [K02864]
- Psest_3618: LSU ribosomal protein L11P [K02867]
- Psest_3281: LSU ribosomal protein L13P [K02871]
- Psest_3596: LSU ribosomal protein L14P [K02874]
- Psest_3587: LSU ribosomal protein L15P [K02876]
- Psest_3599: LSU ribosomal protein L16P [K02878]
- Psest_3579: LSU ribosomal protein L17P [K02879]
- Psest_3590: LSU ribosomal protein L18P [K02881]
- Psest_3130: ribosomal protein L19 [K02884]
- Psest_1971: LSU ribosomal protein L20P [K02887]
- Psest_3387: LSU ribosomal protein L21P [K02888]
- Psest_3601: LSU ribosomal protein L22P [K02890]
- Psest_3604: ribosomal protein L23 [K02892]
- Psest_3595: LSU ribosomal protein L24P [K02895]
- Psest_1105: LSU ribosomal protein L25P [K02897]
- Psest_3386: LSU ribosomal protein L27P [K02899]
- Psest_4227: LSU ribosomal protein L28P [K02902]
- Psest_3598: LSU ribosomal protein L29P [K02904]
- Psest_3588: LSU ribosomal protein L30P [K02907]
- Psest_3723: LSU ribosomal protein L31P [K02909]
- Psest_1685: LSU ribosomal protein L32P [K02911]
- Psest_4226: ribosomal protein L33 [K02913]
- Psest_0001: LSU ribosomal protein L34P [K02914]
- Psest_3585: LSU ribosomal protein L36P [K02919]
- Psest_2005: 16S ribosomal RNA [K01977]
- Psest_3633: 16S ribosomal RNA [K01977]
- Psest_2689: 16S ribosomal RNA [K01977]
- Psest_1043: 16S ribosomal RNA [K01977]
- Psest_1046: 23S ribosomal RNA [K01980]
- Psest_2008: 23S ribosomal RNA [K01980]
- Psest_3630: 23S ribosomal RNA [K01980]
- Psest_2686: 23S ribosomal RNA [K01980]
- Psest_1047: 5S ribosomal RNA [K01985]
- Psest_2009: 5S ribosomal RNA [K01985]
- Psest_3629: 5S ribosomal RNA [K01985]
- Psest_2684: 5S ribosomal RNA [K01985]
